AGORA2 Escherichia coli DEC8D: Exchange/demand reaction
Organism: Escherichia coli DEC8D
579 reactions and 114 genes.

1. Demand for ATP, Cytosolic
   ATP + Water → ADP + proton + hydrogenphosphate  (cytosol)
   MetaNetX MNXR892

2. DNA replication
   → DNA replication  (cytosol)
   Genes: (ECDEC8D_RS16615 or WP_001342100.1) and ECDEC8D_RS22075 and ECDEC8D_RS23695 and ECDEC8D_RS03245 and (ECDEC8D_RS11765 or WP_001281242.1) and (WP_000072067.1 or ECDEC8D_RS09530) and unknown gene and (ECDEC8D_RS06875 or WP_000918826.1 or WP_000016235.1) and ECDEC8D_RS09540 and (ECDEC8D_RS09545 or WP_000059106.1) and unknown gene and ECDEC8D_RS07045 and ECDEC8D_RS10870 and unknown genes and ECDEC8D_RS07080 and (ECDEC8D_RS28310 or WP_000290812.1 or ECDEC8D_RS01955 or ECDEC8D_RS00105) and unknown genes and ECDEC8D_RS02820 and ECDEC8D_RS20630 and ECDEC8D_RS17885 and unknown gene

3. Protein biosynthesis
   → Protein biosynthesis  (cytosol)
   Genes: ECDEC8D_RS10390 and ECDEC8D_RS05440 and ECDEC8D_RS06020 and ECDEC8D_RS05380 and ECDEC8D_RS09135 and ECDEC8D_RS05330 and unknown gene and ECDEC8D_RS23770 and ECDEC8D_RS05410 and ECDEC8D_RS05340 and ECDEC8D_RS05390 and ECDEC8D_RS05085 and ECDEC8D_RS05325 and (ECDEC8D_RS05485 or WP_000004477.1) and ECDEC8D_RS14795 and ECDEC8D_RS05355 and ECDEC8D_RS20620 and ECDEC8D_RS06015 and ECDEC8D_RS02610 and ECDEC8D_RS17935 and ECDEC8D_RS05400 and ECDEC8D_RS05345 and ECDEC8D_RS05405 and ECDEC8D_RS03815 and ECDEC8D_RS05395 and (ECDEC8D_RS05430 or ECDEC8D_RS22915) and ECDEC8D_RS0127480 and ECDEC8D_RS23675 and ECDEC8D_RS04200 and ECDEC8D_RS10935 and ECDEC8D_RS00665 and ECDEC8D_RS09120 and ECDEC8D_RS01290 and ECDEC8D_RS05335 and ECDEC8D_RS05290 and unknown gene and ECDEC8D_RS14810 and ECDEC8D_RS01285 and ECDEC8D_RS05375 and ECDEC8D_RS05455 and ECDEC8D_RS19110 and ECDEC8D_RS02615 and ECDEC8D_RS05445 and ECDEC8D_RS05365 and ECDEC8D_RS05415 and ECDEC8D_RS15185 and (ECDEC8D_RS02815 or ECDEC8D_RS22910) and ECDEC8D_RS14805 and unknown gene and ECDEC8D_RS05420 and unknown gene and ECDEC8D_RS05295 and ECDEC8D_RS04195 and ECDEC8D_RS12425 and ECDEC8D_RS05825 and ECDEC8D_RS21365 and ECDEC8D_RS08850 and ECDEC8D_RS06880 and ECDEC8D_RS14790 and ECDEC8D_RS02620 and ECDEC8D_RS05360 and ECDEC8D_RS01280 and ECDEC8D_RS03810 and ECDEC8D_RS24475 and unknown gene and ECDEC8D_RS0125150 and ECDEC8D_RS05435 and ECDEC8D_RS05350 and (ECDEC8D_RS01715 or ECDEC8D_RS07815) and ECDEC8D_RS05385 and ECDEC8D_RS05370 and ECDEC8D_RS06120 and ECDEC8D_RS13715 and ECDEC8D_RS05830 and ECDEC8D_RS09550 and ECDEC8D_RS18920 and ECDEC8D_RS14800

4. RNA transcription
   → RNA transcription  (cytosol)
   Genes: ECDEC8D_RS11320 and ECDEC8D_RS06925 and unknown gene and ECDEC8D_RS09930 and (WP_000239730.1 or ECDEC8D_RS09555) and (WP_000437371.1 or ECDEC8D_RS06870) and ECDEC8D_RS09130 and unknown gene and ECDEC8D_RS02605 and unknown gene and ECDEC8D_RS05450 and (WP_001031055.1 or ECDEC8D_RS06100) and ECDEC8D_RS02600

Boundary reactions, cytosol, leaves the system: 4-Hydroxy-benzyl alcohol; 5-deoxyribose; 5-Methylthio-D-ribose; S-Adenosyl-4-methylthio-2-oxobutanoate; glycolaldehyde; Hydroquinone; Sodium; Biotin; 5-Deoxyadenosine; glycine betaine; KDO(2)-lipid IV(A) with laurate; [ThiS protein].

Boundary reactions, cytosol, both ways: 4,5-dihydroxy-2,3-pentanedione; Produced biomass; 5,6-Dimethylbenzimidazole; Sulfur; Thiocarboxy-[ThiS protein].

Boundary reactions, extracellular space, both ways: 1,5-Diaminopentane; 1-hydroxy S-ibuprofen; 1-hydroxy S-ibuprofen-glucuronide; 1-OH-midazolam-glucuronide; 1-OH-midazolam; 2-Dehydro-3-deoxy-D-gluconate; 2-Demethylmenaquinone 8; 2-hydroxy-atorvastatin-acid / ortho-hydroxy-atorvastatin acid; 2-hydroxy-atorvastatin-acyl-glucuronide; 2-hydroxy-atorvastatin-lactone / ortho-hydroxy-atorvastatin lactone; 2-hydroxy-atorvastatin-lactone-glucuronide; 2-hydroxy-S-ibuprofen; 2-hydroxy S-ibuprofen-glucuronide; 2-Oxobutanoate; 2-Hydroxycarbamazepine; 2-Hydroxy Carbamazepine Glucuronide; 2-Hydroxymetronidazole; 2-Hydroxymetronidazole Glucuronide; (3,4-dihydroxyphenyl)acetate; L-dopa; 3-hydroxy S-ibuprofen; 3-hydroxy S-ibuprofen-glucuronide; 3-Hydroxyphenylacetate; 3-methoxy-acetaminophen; 3-Hydroxycarbamazepine; 3-Hydroxy Carbamazepine Glucuronide; 3-Hydroxydesloratadine; 3-Hydroxydesloratadine Glucuronide; 3-Hydroxy N-Desethylamiodarone (3-Hydroxy_MDEA) (M8); 3-Hydroxy N-Desethylamiodarone Glucuronide (3-Hydroxy_MDEA_Glc) (M15); 3-Hydroxymorphinan; 3-Hydroxymorphinan O-Glucuronide; 4-Aminobutanoate; 4-Aminobenzoate; 4-Dehydroxytempol; 4-Dehydroxytempol 1-O-Glucuronide; 4-OH-midazolam-glucuronide; (4-hydroxyphenyl)acetaldehyde; 4-Hydroxydiclofenac; 4-Hydroxydiclofenac Glucuronide; 4-Hydroxybenzyl Ketoprofen; 4-Hydroxybenzyl Ketoprofen Glucuronide; 4-Hydroxy Levamisole (M1); 4-Hydroxy Levamisole Glucuronide; 4-Hydroxymethamphetamine; 4-Hydroxymethamphetamine Glucuronide; 4-Hydroxypropanolol; 4-Hydroxypropranolol Glucuronide; 4-Hydroxytriazolam; 4-Hydroxy Triazolam Glucuronide; 4-Hydroxyvoriconazole; 4-Hydroxyvoriconazole Glucuronide; 4-OH-midazolam; 5-Fluorouracil; 5-Methyltetrahydrofolate; 5-Hydroxy-Sulfapyridine; 5-Hydroxy-Sulfapyridine-O-Glucuronide; 5-hydroxy-fluvastatin; 5-hydroxy-fluvastatin-glucuronide; 6-beta-OH-gliclazide; 6-beta-OH-gliclazide-glucuronide; 6-hydroxy-fluvastatin; 6-hydroxy-fluvastatin-glucuronide; 7-Aminoclonazepam; 7-beta-OH-gliclazide; 7-beta-OH-gliclazide-glucuronide; 7-Dehydrochenodeoxycholate; 3alpha,12alpha-Dihydroxy-7-oxo-5beta-cholanate; 7-hydroxy-Efavirenz; 7-hydroxy-Efavirenz Glucuronide; 8,14-Dihydroxyefavirenz; 8,14-Dihydroxyefavirenz Glucuronide; 8-hydroxy-Efavirenz; 8-hydroxy-Efavirenz Glucuronide; chenodeoxycholate; L-cysteate(1-); N-Hydroxylated Phenacetin; N-Hydroxylated Phenacetin Glucuronide; R-6-Hydroxywarfarin; R-6-Hydroxywarfarin Glucuronate; R-7-Hydroxywarfarin; R-7-Hydroxy Warfarin Glucuronate; R-8-Hydroxywarfarin; R-8-Hydroxywarfarin Glucuronate; S-4-Hydroxywarfarin; S-4-Hydroxywarfarin Glucuronate; S-6-Hydroxywarfarin; S-6-Hydroxywarfarin Glucuronate; Acetate; Acetyl 4-Aminobenzoylglycine; Acetyl 4-Aminobenzoylglycine Glucuronide; Acetaldehyde; N-acetyl-D-glucosamine; acetaminophen/ paracetamol; Acetaminophen Glucuronide; Acetaminophen glucuronide; Adenosine; Adenosylcobalamin; 2-Oxoglutarate; D-alanine; L-alanine; L-alanyl-L-aspartate; L-alanyl-L-glutamine; L-alanyl-L-glutamate; L-alanylglycine; L-alanyl-L-histidine; L-alanyl-L-leucine; L-alanyl-L-threonine; Allantoin; 4-Hydroxyalprazolam; 4-Hydroxyalprazolam Glucuronide; Alpha-Hydroxyalprazolam; Alpha-Hydroxyalprazolam Glucuronide; Desmethylalfentanil (AM14); Desmethylalfentanil Glucuronide (AM14 Glucuronide); AM1c (cyclosporine); AM1c-glucuronide (cyclosporine); N-(4-Hydroxyphenyl)Propanamide (AM5); N-(4-Hydroxyphenyl)Propanamide Glucuronide (AM5 Glucuronide); Desmethylnoralfentanil (AM6); Desmethylnoralfentanil Glucuronide (AM6 Glucuronide); Amiodarone; Carboxylamiodarone (M12); Carboxylamiodarone Glucuronide (M19); Amiodarone Glucuronide (M16); 4-Aminobenzoylglycine; 4-Aminobenzoylglycine Glucuronide; Oxidation Product Of M3 M6; Amantadine M6 Glucuronide; 7-Amino Nitrozepam; L-arabinose; Arbutin; L-arginine; L-asparagine; arsenite; arsenate; L-aspartate; atorvastatin-acid; atorvastatin-acyl-glucuronide / G2; atorvastatin-ether-glucuronide -G1; atorvastatin-lactone; atorvastatin-lactone-ether-glucuronide / G3; (Bis-(P-Hydroxyphenyl)-Pyridyl-2-Methane; Bis-(P-Hydroxy-Phenyl)-Pyridyl-2-Methane Glucuronide; BILR 355; BILR M10; BILR M12; BILR M14; BILR M15; BILR M16.

Boundary reactions, extracellular space, both ways: BILR M7; Bosentan; Bosentan Glucuronide; Biotin; butanesulfonate; benzoate; Benzoic Acid Glucuronide; Benzamide; calcium(2+); S-carboxy ibuprofen; S-carboxy ibuprofen glucuronide; Cob(I)alamin; Cob(II)alamin; Carbamazepine; Carbamazepine Glucuronide; Cadmium; CD6168; CD6168 Glucuronide; cellobiose; L-cysteinylglycine; Chloramphenicol; Chloramphenicol 3-Glucuronide; Choline; Cholate; Citrate; Chloride; Celecoxib; Carboxycelecoxib; Carboxycelecoxib Glucuronide; Celecoxib Glucuronide; Clopidogrel Carboxylic Acid; Clopidogrel Acyl-Beta-D-Glucuronide; Carbon dioxide; Co2+; L-Carnitine; cerivastatin-M1; cerivastatin-M23; cytosine; crotonobetaine; Cu2+; cerivastatin-M1-glucuronide; cerivastatin-M23-glucuronide; Cyanate; Cytidine; Clonazepam; Deaminated Amiodarone (M5); Deaminated Amiodarone Glucuronide (M14); 2-deoxyadenosine; Diclofenac; Diclofenac Acyl Glucuronide; deoxycholic acid; Deoxycytidine; Di-N-Desethylamiodarone (DDEA); Di-N-Desethylamiodarone Glucuronide Conjugate (DDEA_Glc); Desmethylastemizole; Desmethylastemozole Glucuronide; Gemcitabine; 2,2-Difluorodeoxyuridine; glycochenodeoxycholate; Deoxyguanosine; 5,6-Dihydro-5-fluorouracil; 2,3-dihydroxicinnamic acid; 3-(2,3-Dihydroxyphenyl)propanoate; Digoxin; Digoxin 16-Glucuronide; Deoxyinosine; Deleobuvir; Deleobuvir Glucuronide; Dimethylamine; Dimethyl sulfide; Dimethyl sulfoxide; 5-O-Desmethyl Donepezil; 6-O-Desmethyldonepezil; Donepezil Metabolite M11; Donepezil Metabolite M12; Donepezil Metabolite M13; Donepezil Metabolite M14; Donepezil Metabolite M9; Etravarine Dihydroxylated (M4, M5, M6); Etravarine Dihydroxylated Glucuronide; Dihydroxyvoriconazole; Dihydroxyvoriconazole Glucuronide; Dopamine; 2-deoxy-D-ribose; Deoxyuridine; Dextrorphan; Dextrorphan O-Glucuronide; Efavirenz; Efavirenz Glucuronide; Eltrombopag; Eltrombopag Glucuronide (M2); Eltrombopag M3 (Glucuronide Conjugate); Eltrombopag M4 (Glucuronide Conjugate); Estradiol c; 17beta-estradiol 3-glucosiduronic acid; Estriol c; 16-Glucuronide-estriol; Estrone cytosol; estrone 3-glucosiduronic acid; Ethanolamine; ethanesulfonate; Ethanol; Ezetimibe; Ezetimibe Glucuronide; formaldehyde; 5-Fluorocytosine; Fe2+; Fe3+; Ferrichrome; Folate; Formate; D-Fructose; D-Fructuronate; L-Fucose 1-phosphate; Fumarate; fluvastatin; fluvstatin-glucuronide; des-isopropyl-dihydro-fluvastatin-tetranor; des-isopropyl-dihydro-fluvastatin-tetranor-glucuronide; D-Glucose 6-phosphate; D-Galactose; D-Galactarate; D-Galactonate; galactitol; D-Galacturonate; D-Glucosamine; gamma-butyrobetaine; glycocholate; glucuronide-conjugate of 3-methoxy-acetaminophen; D-glucose; D-gluconate; D-glucarate(2-); D-glucuronate; L-glutamine; Galantamine; Galantamine Glucuronide; L-glutamate; Glycine; Glycyl-L-asparagine; Glycyl-L-aspartate; glycine betaine; Glycerol; Glycerol 3-phosphate; Gly-Cys; Glycyl-L-glutamine; Glycyl-L-glutamate; Glycylleucine; Glycyl-L-methionine; Glycylphenylalanine; Glycylproline.

Boundary reactions, extracellular space, both ways: Glycyl-L-tyrosine; Gemfibrozil; Gemfibrozil 1-O-Beta-Glucuronide; Gemfibrozil M1 (4-Ring Hydroxylated Metabolite); Gemfibrozil M2 (Benzyl Alcohol Metabolite); Gemfibrozil M3 (Benzoic Acid Metabolite); M3 Glucuronide; M2 Glucuronide; M1 Glucuronide; Guanosine; glucuronide-thiomethyl-acetaminophen conjugate; proton; Hydrogen; Water; Hexadecanoate (n-C16:0); hexanesulfonate; Hg2+; L-histidine; Hesperetin; Hesperetin 3,7-Diglucuronide; Hesperetin 3-O-Glucuronide (Aglycone Of Hesperidin); Hesperetin 3-O-Sulfate; Hesperetin 3-O-Glucuronide 7-Sulfate; Hesperetin 7-O-Glucuronide (Aglycone Of Hesperidin); Hesperetin 7-O-Sulfate; Hesperetin 7-O-Glucuronide 3-Sulfate; Hypoxanthine; ibuprofen-S; ibuprofen acyl glucuronide; L-Idonate; L-isoleucine; Indomethacin; Indomethacin Glucuronide; indole-3-acetate; Indole; Inosine; Indinavir; Indanyl Glucuronide M1; Isethionic acid; Isosorbide 5-Mononitrate; Isosorbide 5-Mononitrate 2-Beta-D-Glucuronide; potassium; Ketoprofen (2-(3-Benzoylphenyl)Propionic Acid); Ketoprofen Glucuronide; D-lactate; L-lactate; Lactulose; Lactose; L-leucine; Losartan-E3174/ losartan-M6; Losartan; Losartan-N1-glucuronide; Losartan-M4 (glucuronide derivative); Losartan-N2-glucuronide / Losartan-M7; L-lysine; L-malate; Maltose; Maltohexaose; maltotriose; D-Mannose; D-Mannose 6-phosphate; mannotriose (beta-1,4); Midazolam; Midazolam Glucuronide; Midazolam-Glucuronide; Melibiose; methanol; D-Methionine; L-methionine; L-methionyl-L-alanine; L-methionine-R-sulfoxide; L-Methionine Sulfoxide; magnesium; Misonidazole; Misonidazole Glucuronide; Mn2+; D-Mannitol; 3-(n-Morpholino)Propanesulfonic Acid; Menaquinone 7; Menaquinone 8; Morphine; Morphine 3-Glucuronide; Morphine 6-Glucuronide; methanesulfonate; Metronidazole; Metronidazole Beta-D-Glucuronide; Sodium; Nicotinate; Nicotinamide; Nitrosochloramphenicol; Ammonium; NMN; Nitrite; Nitrate; Nisoldipine (M5); Nisoldipine (M5) Glucuronide; Norverapamil; Norverapamil Glucuronide; Nitrazepam, Benzalin, Neozepam; O2; octadecanoate (n-C18:0); O-Desmethylepigalantamine; O-Desmethylepigalantamine Glucuronide; O-Desmethylgalantamine; O-Desmethylgalantamine Glucuronide; Etravarine Monohydroxylated (M1, M2, M3); Etravarine Monohydroxylated Glucuronide (M7); P-Hydroxyphenobarbital; Phenobarbital O-Glucuronide; Ornithine; oxalate(2-); phenylacetate; Lead; p-Cresol; L-phenylalanine; Protoheme; p-hydroxyphenylpropionic acid; 3-(3-Hydroxyphenyl)Propionate Glucuronide; Phenacetin Glucuronide; hydrogenphosphate; Pimelate; (R)-Pantothenate; Propionate; Diphosphate; Phenylpropanoate; L-proline; Probenecid; Probenecid Acyl Beta-D-Glucuronide; Prontosil; Prontosil Glucuronide; Propranolol; Propranolol Glucuronide; Paroxetine Mi; Paroxetine Mii; Paroxetine Mii Glucuronide; Paroxetine Mi Glucuronide; Putrescine; pitavastatin; pitavastatin-glucuronide; pravastatin; pravastatin glucuronide; Pyridoxamine; Pyridoxal; Pyridoxine; R406; Lactam N-Glucuronide Of R406; R529; Glucuronide R529; R788 (Fostamatinib); Regorafenib.

Boundary reactions, extracellular space, both ways: regorafenib-N-ß-glucuronide; Repaglinide; Repaglinide Acyl-Beta-D-Glucuronide; D-ribose; Riboflavin; L-Rhamnose; SKF 104557 (N-Despropyl Ropinirole); SKF 104557 Carbamyl Glucuronide; SKF 96990; SKF 96990 Glucuronide; Hydroxy Ropinirole; SKF 89124 Glucuronide; rosuvastatin; rosuvastatin-glucuronide; Salicin; Sb-611855 (Intermediate Of M3); Sb_Y (Intermediate Of M4); D-glucitol; SCH 488128; SCH 57871; SCH 57871 Glucuronide; selenate; selenite; D-serine; L-serine; Nw 1689 (N-Dealkylated Safinamide); Nw 1689 Acyl Glucuronide; Sulfathiazole; Sulfathiazole Glucuronide; Siroheme; simvastatin-acyl-glucuronide; 2-Sulfamoylacetylphenol; 2-Sulfamoylacetylphenol Glucuronide; simvastatin dihydroxy acid form; SN-38; SN38 glucuronide; sulfate; Spermidine; Sulfinpyrazone; Sulfinpyrazone Glucuronide; Sulfinpyrazone Sulfone; Sulfinpyrazone Sulfone Glucuronide; Sitagliptin; Sitagliptin M3 (Ether Glucuronide Conjugate Of A Hydroxylated Derivative); Sitagliptin M4 (N-Carbomyl Glucuronide Conjugate); Stachyose; Succinate; Sucrose; sulfoacetate; D-Tagaturonate; N-(2-Methyl-3-Chlorophenyl)-Anthranilic Acid; Taurine; taurocholate; taurochenodeoxycholate; Taurodeoxycholic acid; Troglitazone; Troglitazone Glucuronide; 5,6,7,8-Tetrahydrofolate; Thiamin; L-threonine; thiomethyl-sulphoxide-conjugate-acetaminophen; Thymidine; Tolfenamic Acid; Tolfenamic Acid 1A; Tolfenamic Acid 1B; Tolfenamic Acid 1X; Tolfenamic Acid 2; Tolfenamic Acid 2A; Tolfenamic Acid 3; Tolfenamic Acid 4; N-(2-Hydroxymethyl-3-Chlorophenyl)-Anthranilic Acid; N-(2-Hydroxymethyl-3-Chloro-4-Hydroxyphenyl)-Anthranilic Acid; N-(2-Formyl-3-Chlorophenyl) Anthranilic Acid; N-(2-Methyl-3- Chloro-4-Hydroxyphenyl)-Anthranilic Acid; Tolfenamic Acid M4A; N-(2-Methyl-3-Chloro-5-Hydroxyphenyl)-Anthranilic Acid; Tolfenamic Acid M5A; Tolfenamic Acid M5B; N-(2-Carboxy-3-Chlorophenyl)-Anthranilic Acid; N-(2-Methyl-3-Chloro-4-Metoxyphenyl)-Anthranilic Acid; Telmisartan; Telmisartan Glucuronide; trimethylamine; thiomethyl-conjugate-acetaminophen; Trimethylamine N-oxide; Tolcapone; Tolcapone N-Acetyl Amino Metabolite; Tolcapone N-Acetyl Amino Glucuronide; Tolcapone Amine Derivative; Tolcapone Amine Glucuronide; Tolcapone 3-Beta-D-Glucuronide; Tempol 1-O-Glucuronide And 4-O-Glucoside; Tempol 4-O-Glucoside; Tempol 4-O-Glucuronide; Tempol Hydroxylamine; Trehalose; L-tryptophan; thiomethyl-sulphoxide-acetaminophen-glucuronide; thiosulfate(2-); tetradecanoate (n-C14:0); L-tyrosine; uracil; Uridine; L-valine; Xanthine; xanthosine; aldehydo-D-xylose; Zinc.